177416.18 (emmamglass/PATHGENN), a genome-scale metabolic model of Francisella tularensis subsp. tularensis SCHU S4: subsystems with one or two reactions
The model file names no subsystems; reactions are grouped by the subsystem or pathway that their identifiers have in BiGG, VMH, KEGG or MetaCyc, so a group may be only a fragment of its pathway.
Gene identifiers with a prefix, such as ftu:FTT_0573, appear to be sequence matches in KEGG and can belong to other species.

D-Alanine metabolism
- L-Alanine <=> D-Alanine in the cytosol. ALAR (EC 5.1.1.1), encoded by ftu:FTT_0573.
- 2 D-Alanine + ATP => Ala-Ala + ADP + Phosphate + H+ in the cytosol. ALAALAr (EC 6.3.2.4), encoded by fpsz:AMR72_04580 or ftu:FTT_0185.

pyruvate fermentation to acetate and lactate I
- NAD + CoA + Pyruvate <=> NADH + CO2 + Acetyl-CoA in the cytosol. Pyruvate Dehydrogenase (EC 1.2.1.-, 1.2.1.M10, 1.2.4.1), encoded by ftu:FTT_1484c or stj:SALIVA_0696 or ftu:FTT_1485c or drm:Dred_0608 or ftu:FTT_1483c.

Cyanoamino acid metabolism
- L-3-Cyanoalanine + L-Glutamate <=> gamma-Glutamyl-beta-cyanoalanine + H2O in the cytosol. (5-Glutamyl)-peptide:amino-acid 5-glutamyltransferase (EC 2.3.2.2), encoded by ftu:FTT_1181c.

Geraniol degradation
- 5-Methyl-3-oxo-4-hexenoyl-CoA + CoA <=> Acetyl-CoA + Dimethylacryloyl-CoA in the cytosol. 3-methylcrotonyl-CoA:acetyl-CoA C-acyltransferase (EC 2.3.1.-, 2.3.1.16), encoded by ftu:FTT_1531.
- 7-Methyl-3-oxo-6-octenoyl-CoA + CoA <=> 5-Methylhex-4-enoyl-CoA + Acetyl-CoA in the cytosol. 7-methyl-3-oxo-6-octenoyl-CoA:acetyl-CoA C-acyltransferase (EC 2.3.1.-, 2.3.1.16), encoded by ftu:FTT_1531.

Ethylbenzene degradation
- Benzoyl acetyl-CoA + CoA <=> Benzoyl-CoA + Acetyl-CoA in the cytosol. R05506 (EC 2.3.1.-, 2.3.1.16), encoded by ftu:FTT_1531.

superpathway of (Kdo)2-lipid A biosynthesis
- D-Ribulose5-phosphate <=> D-Arabinose5-phosphate in the cytosol. D-Arabinose-5-Phosphate Aldose-Ketose-Isomerase (EC 5.3.1.13), encoded by ftq:RO31_0905.

Aminoacyl-tRNA biosynthesis
- L-Glutamine + Glu-tRNA(Gln) + H2O + ATP <=> Gln-tRNA(Gln) + ADP + Phosphate + L-Glutamate + H+ in the cytosol. Glu-Trna(Gln):L-Glutamine Amido-Ligase(Adp-Forming) (EC 6.3.5.7), encoded by ftu:FTT_0021 or ftu:FTT_0019 or ftu:FTT_0020.
- Asn-tRNA(Asn) + ADP + Phosphate + L-Glutamate + 2 H+ <=> Asp-tRNA(Asn) + H2O + ATP + L-Glutamine in the cytosol. Asp-tRNA(Asn):L-glutamine amido-ligase (ADP-forming) (EC 6.3.5.6), encoded by ftu:FTT_0021 or ftu:FTT_0019 or ftu:FTT_0020.

Phenylpropanoid biosynthesis
- 5-Hydroxyferuloyl-CoA + S-Adenosyl-L-methionine <=> Sinapoyl-CoA + S-Adenosyl-homocysteine + H+ in the cytosol. S-Adenosyl-L-Methionine:Caffeoyl-Coa 3-O-Methyltransferase (EC 2.1.1.104), encoded by ftq:RO31_0708 or frt:F7308_1931.

cyanate degradation
- H+ + H2CO3 <=> H2O + CO2 in the cytosol. Carbonic acid hydro-lyase (EC 4.2.1.1), encoded by agu:AS4_30450 or alg:AQULUS_11450 or ftu:FTT_0592.

Styrene degradation
- Acrylamide + H2O => Acrylate + NH3 in the cytosol. Acrylamidase (EC 3.5.1.4), encoded by lagg:B0E33_10030 or vei:Veis_0353.

Carbon fixation in photosynthetic organisms
- D-fructose-6-phosphate + Glyceraldehyde3-phosphate <=> D-Xylulose5-phosphate + D-Erythrose4-phosphate in the cytosol. Transketolase, Putative (EC 2.2.1.1), encoded by ftu:FTT_1369c.
- Glycerone-phosphate + D-Erythrose4-phosphate <=> Sedoheptulose 1,7-bisphosphate in the cytosol. Sedoheptulose 1,7-Bisphosphate D-Glyceraldehyde-3-Phosphate-Lyase (EC 4.1.2.-, 4.1.2.13), encoded by ftu:FTT_1365c.

Biosynthesis of unsaturated fatty acids
- 3-Oxostearoyl-CoA + NADPH + H+ <=> 3-Hydroxystearoyl-CoA + NADP in the cytosol. rxn07573 (EC 1.1.1.-), encoded by lpak:GDS87_19780 or ftq:RO31_1330 or fll:EI427_03530 or abi:Aboo_0217 or spsc:E2P86_05935 or tbz:BK011_03425 or ftu:FTT_1375 or ftq:RO31_1102.

molybdenum cofactor biosynthesis
- Molybdopterin + ATP <=> 5'-O-{[({[(5aR,8R,9aR)-2-amino-4-oxo-6-sulfanyl-7-sulfido-3,5,5a,8,9a,10-hexahydro-4H-pyrano[3,2-g]pteridin-8-yl]methoxy}phosphinato)oxy]phosphinato}adenosine + PPi in the cytosol. ATP:molybdopterin adenylyltransferase (EC 2.7.7.75), encoded by bbay:A4V04_07180.
- Molybdate + 5'-O-{[({[(5aR,8R,9aR)-2-amino-4-oxo-6-sulfanyl-7-sulfido-3,5,5a,8,9a,10-hexahydro-4H-pyrano[3,2-g]pteridin-8-yl]methoxy}phosphinato)oxy]phosphinato}adenosine + H+ <=> Mo-molybdopterin + H2O + AMP in the cytosol. Adenylyl-Molybdopterin:Molybdate Molybdate Transferase (Amp-Forming) (EC 2.10.1.1), encoded by iva:Isova_2221 or aai:AARI_04680 or lxl:KDY119_02433.

C5-Branched dibasic acid metabolism
- Itaconate + ATP + CoA <=> Itaconyl-CoA + ADP + Phosphate in the cytosol. Itaconate--CoA ligase (ADP-forming) (EC 6.2.1.5), encoded by ftu:FTT_0503c or ftu:FTT_0504c.

Naphthalene degradation
- (2-Naphthyl)methanol + NAD <=> 2-Naphthaldehyde + NADH + H+ in the cytosol. Alcohol:Nad+ Oxidoreductase (EC 1.1.1.1), encoded by ftq:RO31_1018 or ftm:FTM_0472.
- 1-Naphthalenemethanol + NAD <=> 1-Naphthaldehyde + NADH + H+ in the cytosol. 1-Hydroxymethylnaphthalene:Nad+ Oxidoreductase (EC 1.1.1.1), encoded by ftq:RO31_1018 or ftm:FTM_0472.

Retinol metabolism
- Retinol + NAD <=> Retinal + NADH + H+ in the cytosol. Retinol Dehydrogenase (EC 1.1.1.1, 1.1.1.105), encoded by ftq:RO31_1018 or ftm:FTM_0472.

Polyketide sugar unit biosynthesis
- dTDP-4-amino-4,6-dideoxy-D-glucose + 2-Oxoglutarate <=> L-Glutamate + dTDP-4-oxo-6-deoxy-D-glucose in the cytosol. dTDP-4-amino-4,6-dideoxy-D-glucose:2-oxoglutarate aminotransferase (EC 2.6.1.33), encoded by esh:C1N69_14925.

superpathway of cytosolic glycolysis (plants), pyruvate dehydrogenase and TCA cycle
- NAD + CoA + 2-Oxoglutarate <=> NADH + CO2 + Succinyl-CoA in the cytosol. 2-Oxoglutarate dehydrogenase complex (EC 1.2.1.M9, 1.2.4.2, 1.8.1.4), encoded by stj:SALIVA_0696 or drm:Dred_0608 or ftu:FTT_0077 or ftu:FTT_1483c or ftu:FTT_0076.

Sulfur metabolism
- HCN + H2S2O3 <=> Thiocyanate + Sulfite + H+ in the cytosol. thiosulfate:cyanide sulfurtranserase (EC 2.8.1.1), encoded by ftu:FTT_1748.

Glycosphingolipid biosynthesis - ganglio series
- GM2 + H2O <=> N-Acetyl-beta-D-galactosamine + GM3 in the cytosol. N-Acetyl-D-galactosaminyl-(N-acetylneuraminyl)-D-galactosyl-D- glucosylceramide N-acetylhexosaminohydrolase (EC 3.2.1.52), encoded by ark:D6B99_12610 or frt:F7308_1204.

Synthesis and degradation of ketone bodies
- (R)-3-Hydroxybutanoate + NAD <=> Acetoacetate + NADH + H+ in the cytosol. 3-Hydroxybutanoate:Nad+ Oxidoreductase, Glyoxysome (EC 1.1.1.30), encoded by ftq:RO31_1067 or ftn:FTN_0807.
- H+ + Acetoacetate => Acetone + CO2 in the cytosol. Acetoacetate Carboxy-Lyase (Acetone-Forming) (EC 4.1.1.4), encoded by ftq:RO31_1069.

Steroid hormone biosynthesis
- Estrone 3-sulfate + H2O => Estrone + Sulfate + H+ in the cytosol. Estrone 3-sulfate sulfohydrolase (EC 3.1.6.1, 3.1.6.2), encoded by vir:X953_15095.

Fluorobenzoate degradation
- 5-Fluoromuconolactone + H2O <=> F- + 2 H+ + Maleylacetate in the cytosol. 5-fluoromuconolactone lactonohydrolase (EC 3.1.1.45), encoded by srub:C2R22_03425 or xba:C7S18_18470.
- 4-Fluoromuconolactone + H2O <=> 2 H+ + F- + Maleylacetate in the cytosol. 4-fluoromuconolactone lactonohydrolase (EC 3.1.1.45), encoded by srub:C2R22_03425 or xba:C7S18_18470.

Toluene degradation
- 2-Chloro-5-methyl-cis-dienelactone + H2O <=> 2-Chloro-5-methylmaleylacetate + H+ in the cytosol. Dienelactone Hydrolase (EC 3.1.1.45), encoded by srub:C2R22_03425 or xba:C7S18_18470.
- 3-Chloro-2-methylmaleylacetate + H+ => 3-Chloro-2-methyldienelactone + H2O in the cytosol. Dienelactone Hydrolase (EC 3.1.1.45), encoded by srub:C2R22_03425 or xba:C7S18_18470.

Caprolactam degradation
- 2-Oxepanone + H2O => 6-Hydroxyhexanoate + H+ in the cytosol. epsilon-Caprolactone lactonohydrolase (EC 3.1.1.-, 3.1.1.17), encoded by gmr:GmarT_39380.
- N-Cyclohexylformamide + H+ <=> Cyclohexyl isocyanide + H2O in the cytosol. N-cyclohexylformamide hydro-lyase (EC 4.2.1.103), encoded by gur:Gura_3530.

Limonene and pinene degradation
- Perillaldehyde + H2O + NAD <=> Perillic acid + NADH + 2 H+ in the cytosol. Aldehyde:NAD+ oxidoreductase (EC 1.2.1.3), encoded by ftu:FTT_0552.

Glucosinolate biosynthesis
- 2-Oxo acid + L-Methionine <=> 4-methylthio 2-oxobutyrate + L-Amino acid in the cytosol. L-methionine:2-oxo-acid aminotransferase (EC 2.6.1.-, 2.6.1.88), encoded by ftq:RO31_1658.

sulfide oxidation III (persulfide dioxygenase)
- S-Sulfanylglutathione + H2O + O2 => GSH + H+ + Sulfite in the cytosol. S-sulfanylglutathione:oxygen oxidoreductase (EC 1.13.11.18), encoded by fto:X557_03390.

Kdo transfer to lipid IVA III (Chlamydia)
- CMP-KDO + kdo2-lipid iva <=> Kdo3-lipid IVA + CMP + H+ in the cytosol. Cmp-3-Deoxy-D-Manno-Oct-2-Ulosonate:(Kdo)2-Lipid Iva 3-Deoxy-D-Manno-Oct-2-Ulosonate Transferase [(2->8) Glycosidic Bond-Forming] (EC 2.4.99.14), encoded by ftu:FTT_1561.

Penicillin and cephalosporin biosynthesis
- ACV + O2 => Isopenicillin N + 2 H2O in the cytosol. rxn03327 (EC 1.21.3.1), encoded by psuu:Psuf_059690.

unsaturated, even numbered fatty acid beta-oxidation
- 3-Hydroxybutanoyl-CoA <=> H2O + Crotonyl-CoA in the cytosol. Atech2 (EC 4.2.1.119, 4.2.1.17, 4.2.1.55), encoded by dex:HWD60_13890.

beta-alanine biosynthesis II
- ATP + CoA + Propionate => PPi + AMP + H+ + Propionyl-CoA in the cytosol. Propionate--Coa Ligase (EC 6.2.1.1, 6.2.1.17), encoded by ftq:RO31_0870 or ftn:FTN_0730.

Biosynthesis of ansamycins
- Aminofructose 6-phosphate + ribose-5-phosphate <=> Iminoerythrose 4-phosphate + Sedoheptulose7-phosphate in the cytosol. 1-deoxy-1-imino-D-erythrose 4-phosphate synthase (EC 2.2.1.1), encoded by ftu:FTT_1369c.

Arachidonic acid metabolism
- 15(S)-HPETE + 2 GSH => 15(S)-HETE + H2O + Oxidized glutathione in the cytosol. Glutathione: 15-HPETE oxidoreductase (EC 1.11.1.9), encoded by ftu:FTT_0733.
- 5(S)-HPETE + 2 GSH => 5-HETE + H2O + Oxidized glutathione in the cytosol. Glutathione: 5-HPETE oxidoreductase (EC 1.11.1.9), encoded by ftu:FTT_0733.

N-Glycan biosynthesis
- Dolichyl phosphate + H+ + GDP-mannose <=> Dolichyl phosphate D-mannose + GDP in the cytosol. GDPmannose:dolichyl-phosphate O-beta-D-mannosyltransferase (EC 2.4.1.83), encoded by ton:TON_1918.

L-valine degradation I
- NAD + CoA + 3-Methyl-2-oxobutanoate <=> Isobutyryl-CoA + NADH + CO2 in the cytosol. 3-Methyl-2-Oxobutanoate:Nad+ Oxidoreductase (Coa-Mehtylpropanoylating) (EC 1.2.1.25), no gene assigned.

iron reduction and absorption
- 2 Fe2+ [extracellular] <=> 2 Fe2+ [cytosol]. RXN-9458.ce, no gene assigned.

nitrogen fixation I (ferredoxin)
- 8 Reduced-ferredoxins + 16 H2O + 16 ATP + N2 <=> 8 Oxidized-ferredoxins + 16 ADP + 16 Phosphate + 2 NH3 + 6 H+ + H2 in the cytosol. NITROGENASE-RXN (EC 1.18.6.1), no gene assigned.